Pathway: Pentose and glucuronate interconversions - Listeria monocytogenes SLCC2540 (serotype 3b)
KEGG pathway lmot00040
Organism: Listeria monocytogenes SLCC2540 (serotype 3b) (Prokaryotes > Bacteria > Bacilli > Listeria)
The steps and any description are KEGG's general ones. This genome's genes are matched to them by orthology.
Class: Metabolism > Carbohydrate metabolism

Reactions:
- Xylitol <=> D-Xylulose. Xylitol + NAD+ <=> D-Xylulose + NADH + H+ (R01896, EC 1.1.1.14). Catalysed by L-iditol 2-dehydrogenase: LMOSLCC2540_0512, LMOSLCC2540_2704, LMOSLCC2540_2705.
- D-Glucose 1-phosphate => UDP-glucose. UTP + D-Glucose 1-phosphate <=> Diphosphate + UDP-glucose (R00289, EC 2.7.7.9). Catalysed by UTP--glucose-1-phosphate uridylyltransferase: galU (LMOSLCC2540_1074).
- L-Xylulose <=> L-Xylulose 1-phosphate. ATP + L-Xylulose <=> ADP + L-Xylulose 1-phosphate (R01902, EC 2.7.1.5). Catalysed by rhamnulokinase: rhaB (LMOSLCC2540_2899).
- L-Xylulose 1-phosphate <=> Glycerone phosphate + Glycolaldehyde (R01785, EC 4.1.2.19). Catalysed by rhamnulose-1-phosphate aldolase: rhaD (LMOSLCC2540_2897).
- D-Ribulose 5-phosphate <=> D-Xylulose 5-phosphate (R01529, EC 5.1.3.1). Catalysed by ribulose-phosphate 3-epimerase: LMOSLCC2540_0505, rpe-1 (LMOSLCC2540_0511), rpe-2 (LMOSLCC2540_1900), rpe-3 (LMOSLCC2540_2700), LMOSLCC2540_2702.
- D-Ribitol 5-phosphate <=> D-Ribulose 5-phosphate. D-Ribitol 5-phosphate + NADP+ <=> D-Ribulose 5-phosphate + NADPH + H+ (R01525, EC 1.1.1.405). Catalysed by ribitol-5-phosphate 2-dehydrogenase (NADP+): LMOSLCC2540_1084.
- D-Ribulose 1-phosphate <=> Glycerone phosphate + Glycolaldehyde (R12696, EC 4.1.2.17). Catalysed by L-fuculose-phosphate aldolase: LMOSLCC2540_2189.
- D-Ribitol 5-phosphate <=> CDP-ribitol. CTP + D-Ribitol 5-phosphate <=> Diphosphate + CDP-ribitol (R02921, EC 2.7.7.40). Catalysed by D-ribitol-5-phosphate cytidylyltransferase: LMOSLCC2540_1083.
